# Biosynthesis of secondary metabolites - Planctobacterium marinum (part 2 of 3)
KEGG pathway pmaw01110
Organism: Planctobacterium marinum (Prokaryotes > Bacteria > other Gammaproteobacteria > Planctobacterium)
Genes are placed on KEGG's reference pathway by orthology. The organism may not use every step.
Only part of this genome's gene assignments is listed here.

C5 isoprenoid biosynthesis, non-mevalonate pathway (module M00096, partly present):
(6) 2-C-Methyl-D-erythritol 2,4-cyclodiphosphate <=> 1-Hydroxy-2-methyl-2-butenyl 4-diphosphate. 2-C-Methyl-D-erythritol 2,4-cyclodiphosphate + 2 Reduced ferredoxin <=> 1-Hydroxy-2-methyl-2-butenyl 4-diphosphate + H2O + 2 Oxidized ferredoxin (R08689, EC 1.17.7.1). Catalysed by (E)-4-hydroxy-3-methylbut-2-enyl-diphosphate synthase: ispG (MACH26_33610). Alternatively: 1-Hydroxy-2-methyl-2-butenyl 4-diphosphate + H2O + Oxidized flavodoxin <=> 2-C-Methyl-D-erythritol 2,4-cyclodiphosphate + Reduced flavodoxin (R10859, EC 1.17.7.3). Catalysed by (E)-4-hydroxy-3-methylbut-2-enyl-diphosphate synthase: ispG.
(7) 1-Hydroxy-2-methyl-2-butenyl 4-diphosphate <=> Isopentenyl diphosphate. 1-Hydroxy-2-methyl-2-butenyl 4-diphosphate + 2 Reduced ferredoxin + 2 H+ <=> Isopentenyl diphosphate + 2 Oxidized ferredoxin + H2O (R05884, EC 1.17.7.4). Catalysed by 4-hydroxy-3-methylbut-2-en-1-yl diphosphate reductase: ispH (MACH26_12170).
(8) Isopentenyl diphosphate <=> Dimethylallyl diphosphate. Reaction R01123.

Lysine biosynthesis, DAP aminotransferase pathway, aspartate => lysine (module M00527, partly present):
(1) L-Aspartate <=> 4-Phospho-L-aspartate. Reaction R00480 (lysC, MACH26_26440, thrA), as in step 1 of module M00018.
(2) 4-Phospho-L-aspartate <=> L-Aspartate 4-semialdehyde. Reaction R02291 (asd), as in step 2 of module M00018.
(3) L-Aspartate 4-semialdehyde <=> (2S,4S)-4-Hydroxy-2,3,4,5-tetrahydrodipicolinate. L-Aspartate 4-semialdehyde + Pyruvate <=> (2S,4S)-4-Hydroxy-2,3,4,5-tetrahydrodipicolinate + H2O (R10147, EC 4.3.3.7). Catalysed by 4-hydroxy-tetrahydrodipicolinate synthase: dapA_2 (MACH26_21930), MACH26_41490.
(4) (2S,4S)-4-Hydroxy-2,3,4,5-tetrahydrodipicolinate <=> 2,3,4,5-Tetrahydrodipicolinate. 2,3,4,5-Tetrahydrodipicolinate + NAD+ + H2O <=> (2S,4S)-4-Hydroxy-2,3,4,5-tetrahydrodipicolinate + NADH + H+ (R04198, EC 1.17.1.8). Catalysed by 4-hydroxy-tetrahydrodipicolinate reductase: dapB (MACH26_15590). Alternatively: 2,3,4,5-Tetrahydrodipicolinate + NADP+ + H2O <=> (2S,4S)-4-Hydroxy-2,3,4,5-tetrahydrodipicolinate + NADPH + H+ (R04199, EC 1.17.1.8). Catalysed by 4-hydroxy-tetrahydrodipicolinate reductase: dapB.
(5) 2,3,4,5-Tetrahydrodipicolinate <=> LL-2,6-Diaminoheptanedioate. Reaction R07613.
(6) LL-2,6-Diaminoheptanedioate <=> meso-2,6-Diaminoheptanedioate (R02735, EC 5.1.1.7). Catalysed by diaminopimelate epimerase: dapF (MACH26_04560).
(7) meso-2,6-Diaminoheptanedioate <=> L-Lysine. meso-2,6-Diaminoheptanedioate <=> L-Lysine + CO2 (R00451, EC 4.1.1.20). Catalysed by diaminopimelate decarboxylase: lysA (MACH26_04550).

Pantothenate biosynthesis, valine/L-aspartate => pantothenate (module M00119, partly present):
(1) L-Valine <=> 3-Methyl-2-oxobutanoic acid. Reaction R01214 (ilvE, ilvE2), as in step 5 of module M00019.
(2) 3-Methyl-2-oxobutanoic acid <=> 2-Dehydropantoate. 5,10-Methylenetetrahydrofolate + 3-Methyl-2-oxobutanoic acid + H2O <=> Tetrahydrofolate + 2-Dehydropantoate (R01226, EC 2.1.2.11). Catalysed by 3-methyl-2-oxobutanoate hydroxymethyltransferase: panB (MACH26_02250).
(3) 2-Dehydropantoate <=> (R)-Pantoate. (R)-Pantoate + NADP+ <=> 2-Dehydropantoate + NADPH + H+ (R02472, EC 1.1.1.169). Catalysed by 2-dehydropantoate 2-reductase: panE-3 (MACH26_11680), panE (MACH26_30590).
(4) New starting compound: L-Aspartate <=> beta-Alanine. L-Aspartate <=> beta-Alanine + CO2 (R00489, EC 4.1.1.11). Catalysed by aspartate 1-decarboxylase: MACH26_02270.
(5) (R)-Pantoate + beta-Alanine <=> Pantothenate. ATP + (R)-Pantoate + beta-Alanine <=> AMP + Diphosphate + Pantothenate (R02473, EC 6.3.2.1). Catalysed by pantoate--beta-alanine ligase: panC (MACH26_02260).

Ornithine-ammonia cycle (module M00978, partly present):
(1) Ammonia <=> L-Glutamine. ATP + L-Glutamate + Ammonia <=> ADP + Orthophosphate + L-Glutamine (R00253, EC 6.3.1.2). Catalysed by glutamine synthetase: glnA (MACH26_06250).
(2) L-Glutamine <=> Carbamoyl phosphate. 2 ATP + L-Glutamine + HCO3- + H2O <=> 2 ADP + Orthophosphate + L-Glutamate + Carbamoyl phosphate (R00575, EC 6.3.5.5). Catalysed by carbamoyl-phosphate synthase large subunit: carB (MACH26_15630); carbamoyl-phosphate synthase small subunit: carA (MACH26_15620).
(3) Carbamoyl phosphate <=> L-Citrulline. Carbamoyl phosphate + L-Ornithine <=> Orthophosphate + L-Citrulline (R01398, EC 2.1.3.3). Catalysed by ornithine carbamoyltransferase: argF-1 (MACH26_37480).
(4) L-Citrulline <=> N-(L-Arginino)succinate. ATP + L-Citrulline + L-Aspartate <=> AMP + Diphosphate + N-(L-Arginino)succinate (R01954, EC 6.3.4.5). Catalysed by argininosuccinate synthase: argG (MACH26_37470).
(5) N-(L-Arginino)succinate <=> L-Arginine. N-(L-Arginino)succinate <=> Fumarate + L-Arginine (R01086, EC 4.3.2.1). Catalysed by argininosuccinate lyase / amino-acid N-acetyltransferase: argH (MACH26_37460).
(6) L-Arginine <=> CO2 + Ammonia. Reaction R13308.

Trehalose biosynthesis, D-glucose-1P => trehalose (module M00565, partly present):
(1) D-Glucose 1-phosphate <=> ADP-glucose. ATP + D-Glucose 1-phosphate <=> Diphosphate + ADP-glucose (R00948, EC 2.7.7.27). Catalysed by glucose-1-phosphate adenylyltransferase: glgC1 (MACH26_36210).
(2) ADP-glucose <=> Amylose. ADP-glucose + Amylose <=> ADP + Amylose (R02421, EC 2.4.1.21). Catalysed by starch synthase: glgA (MACH26_36220).
(3) Amylose <=> Starch (R02110, EC 2.4.1.18). Catalysed by 1,4-alpha-glucan branching enzyme: glgB (MACH26_14880).
(4) Starch <=> Maltodextrin. Starch + n H2O <=> (n+1) Maltodextrin (R11261, EC 3.2.1.68). Catalysed by isoamylase: glgX-2 (MACH26_14890).
(5) Maltodextrin <=> 1-alpha-D-[(1->4)-alpha-D-Glucosyl](n-1)-alpha-D-glucopyranoside. Reaction R01824.
(6) 1-alpha-D-[(1->4)-alpha-D-Glucosyl](n-1)-alpha-D-glucopyranoside <=> alpha,alpha-Trehalose. Reaction R11256.

Phenylalanine biosynthesis, chorismate => phenylpyruvate => phenylalanine (module M00024, partly present):
(1) Chorismate <=> Prephenate (R01715, EC 5.4.99.5). Catalysed by chorismate mutase / prephenate dehydratase: MACH26_17670; chorismate mutase / prephenate dehydrogenase: MACH26_17630.
(2) Prephenate <=> Phenylpyruvate. Prephenate <=> Phenylpyruvate + H2O + CO2 (R01373, EC 4.2.1.51). Catalysed by chorismate mutase / prephenate dehydratase: MACH26_17670.
(3) Phenylpyruvate <=> L-Phenylalanine. L-Phenylalanine + 2-Oxoglutarate <=> Phenylpyruvate + L-Glutamate (R00694, EC 2.6.1.1, 2.6.1.9). Catalysed by aspartate aminotransferase: aspC (MACH26_15130); histidinol-phosphate aminotransferase: hisC.

dTDP-L-Rha biosynthesis, Glc-1P => dTDP-L-Rha (module M00793, partly present):
(1) D-Glucose 1-phosphate <=> dTDP-glucose. dTTP + D-Glucose 1-phosphate <=> Diphosphate + dTDP-glucose (R02328, EC 2.7.7.24). Catalysed by glucose-1-phosphate thymidylyltransferase: rmlA (MACH26_31980).
(2) dTDP-glucose <=> dTDP-4-oxo-6-deoxy-D-glucose. dTDP-glucose <=> dTDP-4-oxo-6-deoxy-D-glucose + H2O (R06513, EC 4.2.1.46). Catalysed by dTDP-glucose 4,6-dehydratase: rfbB (MACH26_31990), wgaI (MACH26_32970).
(3) dTDP-4-oxo-6-deoxy-D-glucose <=> dTDP-4-dehydro-beta-L-rhamnose. Reaction R06514.
(4) dTDP-4-dehydro-beta-L-rhamnose <=> dTDP-L-rhamnose. dTDP-L-rhamnose + NADP+ <=> dTDP-4-dehydro-beta-L-rhamnose + NADPH + H+ (R02777, EC 1.1.1.133). Catalysed by dTDP-4-dehydrorhamnose reductase: MACH26_32880.

C10-C20 isoprenoid biosynthesis, bacteria (module M00364, partly present):
(1) Dimethylallyl diphosphate + Isopentenyl diphosphate <=> Geranyl diphosphate. Dimethylallyl diphosphate + Isopentenyl diphosphate <=> Diphosphate + Geranyl diphosphate (R01658, EC 2.5.1.1). Catalysed by farnesyl diphosphate synthase: ispA (MACH26_30640).
(2) Geranyl diphosphate + Isopentenyl diphosphate <=> trans,trans-Farnesyl diphosphate. Geranyl diphosphate + Isopentenyl diphosphate <=> Diphosphate + trans,trans-Farnesyl diphosphate (R02003, EC 2.5.1.10). Catalysed by farnesyl diphosphate synthase: ispA.
(3) trans,trans-Farnesyl diphosphate + Isopentenyl diphosphate <=> Geranylgeranyl diphosphate. Reaction R02061.

Further reactions:
  3-Oxo-OPC8-CoA <=> OPC6-CoA. OPC6-CoA + Acetyl-CoA <=> CoA + 3-Oxo-OPC8-CoA (R07891, EC 2.3.1.16). Catalysed by acetyl-CoA acyltransferase: fadA (MACH26_01970), fadI (MACH26_17350).
  3-Oxo-OPC6-CoA <=> OPC4-CoA. OPC4-CoA + Acetyl-CoA <=> CoA + 3-Oxo-OPC6-CoA (R07895, EC 2.3.1.16). Catalysed by acetyl-CoA acyltransferase: fadA, fadI.
  3-Oxo-OPC4-CoA <=> (+)-7-Isojasmonic acid CoA. (+)-7-Isojasmonic acid CoA + Acetyl-CoA <=> CoA + 3-Oxo-OPC4-CoA (R07899, EC 2.3.1.16). Catalysed by acetyl-CoA acyltransferase: fadA, fadI.
  Acetyl-CoA <=> Acetoacetyl-CoA. 2 Acetyl-CoA <=> CoA + Acetoacetyl-CoA (R00238, EC 2.3.1.16, 2.3.1.9). Catalysed by acetyl-CoA C-acetyltransferase: ivdA (MACH26_23180); acetyl-CoA acyltransferase: fadA, fadI.
  (S)-3-Hydroxy-3-methylglutaryl-CoA <=> (R)-Mevalonate. (R)-Mevalonate + CoA + 2 NADP+ <=> (S)-3-Hydroxy-3-methylglutaryl-CoA + 2 NADPH + 2 H+ (R02082, EC 1.1.1.34). Catalysed by hydroxymethylglutaryl-CoA reductase (NADPH): MACH26_16240, MACH26_18470, MACH26_24340.
  trans-Anhydromevalonate 5-phosphate <=> Isopentenyl phosphate. trans-Anhydromevalonate 5-phosphate <=> Isopentenyl phosphate + CO2 (R12895, EC 4.1.1.126). Catalysed by flavin prenyltransferase: ubiX.
  2-Phytyl-1,4-naphthoquinone <=> Demethylphylloquinol. 2-Phytyl-1,4-naphthoquinone + NADPH + H+ <=> Demethylphylloquinol + NADP+ (R11061, EC 1.6.5.12). Catalysed by demethylphylloquinone reductase: yjlD (MACH26_20330).
  Demethylmenaquinol <=> Menaquinol. Demethylmenaquinol + S-Adenosyl-L-methionine <=> Menaquinol + S-Adenosyl-L-homocysteine (R09736, EC 2.1.1.163). Catalysed by demethylmenaquinone methyltransferase / 2-methoxy-6-polyprenyl-1,4-benzoquinol methylase: ubiE.
  D-Fructose 6-phosphate <=> D-Mannose 6-phosphate. D-Mannose 6-phosphate <=> D-Fructose 6-phosphate (R00772, EC 5.3.1.8). Catalysed by mannose-1-phosphate guanylyltransferase / mannose-6-phosphate isomerase: MACH26_32350.
  D-Mannose 6-phosphate <=> D-Mannose 1-phosphate (R01818, EC 5.4.2.8). Catalysed by phosphomannomutase: MACH26_32360.
  D-Mannose 1-phosphate <=> GDP-mannose. GTP + D-Mannose 1-phosphate <=> Diphosphate + GDP-mannose (R00885, EC 2.7.7.13). Catalysed by mannose-1-phosphate guanylyltransferase: gcd1 (MACH26_32860); mannose-1-phosphate guanylyltransferase / mannose-6-phosphate isomerase: MACH26_32350.
  Anthraniloyl-CoA <=> 2-Methylquinolin-4-ol. Anthraniloyl-CoA + 2 Malonyl-CoA <=> 2-Methylquinolin-4-ol + 3 CO2 + 3 CoA (R12049, EC 2.3.1.-). Catalysed by acyl carrier protein: acpP (MACH26_21660).
  Indoleglycerol phosphate <=> Indole. Indoleglycerol phosphate <=> Indole + D-Glyceraldehyde 3-phosphate (R02340, EC 4.2.1.20). Catalysed by tryptophan synthase alpha chain: trpA; tryptophan synthase beta chain: trpB1.
  L-Methionine <=> S-Adenosyl-L-methionine. Orthophosphate + Diphosphate + S-Adenosyl-L-methionine <=> ATP + L-Methionine + H2O (R00177, EC 2.5.1.6). Catalysed by S-adenosylmethionine synthetase: metK (MACH26_13380).
  Phosphoenolpyruvate <=> 3-Phosphonopyruvate (R00661, EC 5.4.2.9). Catalysed by phosphoenolpyruvate phosphomutase / 2-hydroxyethylphosphonate cytidylyltransferase: MACH26_33050.
  3-Phosphonopyruvate <=> Phosphonoacetaldehyde. 3-Phosphonopyruvate <=> Phosphonoacetaldehyde + CO2 (R04053, EC 4.1.1.82). Catalysed by phosphonopyruvate decarboxylase: MACH26_33040.
  2-Hydroxyethylphosphonate <=> Cytidine 5'-{[hydroxy(2-hydroxyethyl)phosphonoyl]phosphate}. 2-Hydroxyethylphosphonate + CTP <=> Cytidine 5'-{[hydroxy(2-hydroxyethyl)phosphonoyl]phosphate} + Diphosphate (R12498, EC 2.7.7.104). Catalysed by phosphoenolpyruvate phosphomutase / 2-hydroxyethylphosphonate cytidylyltransferase: MACH26_33050.
  L-Tryptophan <=> 7-Chloro-L-tryptophan. L-Tryptophan + FADH2 + Cl- + Oxygen + H+ <=> 7-Chloro-L-tryptophan + FAD + 2 H2O (R09570, EC 1.14.19.9). Catalysed by tryptophan 7-halogenase: MACH26_02900, MACH26_02910, MACH26_05140, MACH26_23690.
  L-Arogenate <=> L-Phenylalanine. L-Arogenate <=> L-Phenylalanine + H2O + CO2 (R00691, EC 4.2.1.51). Catalysed by chorismate mutase / prephenate dehydratase: MACH26_17670.
  L-Glutamate + L-Cysteine => gamma-L-Glutamyl-L-cysteine. ATP + L-Glutamate + L-Cysteine <=> ADP + Orthophosphate + gamma-L-Glutamyl-L-cysteine (R00894, EC 6.3.2.2). Catalysed by glutamate---cysteine ligase: gshA (MACH26_30550).
  trans,trans-Farnesyl diphosphate <=> di-trans,poly-cis-Undecaprenyl diphosphate. trans,trans-Farnesyl diphosphate + 8 Isopentenyl diphosphate <=> di-trans,poly-cis-Undecaprenyl diphosphate + 8 Diphosphate (R06447, EC 2.5.1.31). Catalysed by undecaprenyl diphosphate synthase: uppS (MACH26_31110).
  trans,trans-Farnesyl diphosphate <=> all-trans-Octaprenyl diphosphate. trans,trans-Farnesyl diphosphate + 5 Isopentenyl diphosphate <=> all-trans-Octaprenyl diphosphate + 5 Diphosphate (R09248, EC 2.5.1.90). Catalysed by octaprenyl-diphosphate synthase: ispB (MACH26_09270).
  Acyl-carrier protein + Malonyl-CoA <=> Malonyl-[acyl-carrier protein]. Malonyl-CoA + Acyl-carrier protein <=> CoA + Malonyl-[acyl-carrier protein] (R01626, EC 2.3.1.39). Catalysed by [acyl-carrier-protein] S-malonyltransferase: fabD (MACH26_21680).
  Acetyl-CoA <=> Malonyl-CoA. ATP + Acetyl-CoA + HCO3- <=> ADP + Orthophosphate + Malonyl-CoA (R00742, EC 6.4.1.2). Catalysed by acetyl-CoA carboxylase, biotin carboxylase subunit: MACH26_38050; acetyl-CoA carboxylase carboxyl transferase subunit alpha: accA (MACH26_30990); acetyl-CoA carboxylase carboxyl transferase subunit beta: accD (MACH26_29380); acetyl-CoA carboxylase biotin carboxyl carrier protein: accB (MACH26_38060).
  Acetaldehyde <=> Acetate. Acetaldehyde + NAD+ + H2O <=> Acetate + NADH + H+ (R00710, EC 1.2.1.3). Catalysed by aldehyde dehydrogenase (NAD+): MACH26_01890.
  Acetate <=> Acetyl-CoA. ATP + Acetate + CoA <=> AMP + Diphosphate + Acetyl-CoA (R00235, EC 6.2.1.1). Catalysed by acetyl-CoA synthetase: acsA (MACH26_06450).
  Propanoyl-CoA + Acetyl-CoA <=> 2-Methylacetoacetyl-CoA. Propanoyl-CoA + Acetyl-CoA <=> CoA + 2-Methylacetoacetyl-CoA (R00927, EC 2.3.1.16). Catalysed by acetyl-CoA acyltransferase: fadA, fadI.
  cis-beta-D-Glucosyl-2-hydroxycinnamate <=> cis-2-Hydroxycinnamate. cis-beta-D-Glucosyl-2-hydroxycinnamate + H2O <=> cis-2-Hydroxycinnamate + D-Glucose (R04998, EC 3.2.1.21). Catalysed by beta-glucosidase: celD_1 (MACH26_02970), celD_2 (MACH26_26530), MACH26_26620, MACH26_26630; beta-glucosidase: bgl (MACH26_02980), MACH26_29500.
  Malonyl-CoA <=> Dodecanoyl-[acyl-carrier protein]. Malonyl-CoA + Acetyl-CoA <=> Dodecanoyl-[acyl-carrier protein] (R11671). Catalysed by 3-oxoacyl-[acyl-carrier protein] reductase: fabG_1 (MACH26_21670), fabG_2 (MACH26_23090), fabG_4 (MACH26_33090); [acyl-carrier-protein] S-malonyltransferase: fabD.
  L-Aspartate <=> Oxaloacetate. L-Aspartate + 2-Oxoglutarate <=> Oxaloacetate + L-Glutamate (R00355, EC 2.6.1.1). Catalysed by aspartate aminotransferase: aspC.
  Oxaloacetate <=> Phosphoenolpyruvate. ATP + Oxaloacetate <=> ADP + Phosphoenolpyruvate + CO2 (R00341, EC 4.1.1.49). Catalysed by phosphoenolpyruvate carboxykinase (ATP): pckA (MACH26_01240).
  Pyruvate <=> Phosphoenolpyruvate. ATP + Pyruvate + H2O <=> AMP + Phosphoenolpyruvate + Orthophosphate (R00199, EC 2.7.9.2). Catalysed by pyruvate, water dikinase: ppsA (MACH26_16700).
  Pyruvate <=> Phosphoenolpyruvate. ATP + Pyruvate <=> ADP + Phosphoenolpyruvate (R00200, EC 2.7.1.40). Catalysed by pyruvate kinase: pykA (MACH26_14690).
  Pyruvate <=> Acetyl-CoA. Pyruvate + CoA + NAD+ <=> Acetyl-CoA + CO2 + NADH + H+ (R00209, EC 1.2.1.104). Catalysed by pyruvate dehydrogenase E1 component: aceE (MACH26_11400); dihydrolipoyl dehydrogenase: lpdA; pyruvate dehydrogenase E2 component (dihydrolipoyllysine-residue acetyltransferase): aceF (MACH26_11410).
  4-Coumarate <=> 4-Hydroxystyrene. 4-Coumarate <=> 4-Hydroxystyrene + CO2 (R02952, EC 4.1.1.102). Catalysed by flavin prenyltransferase: ubiX.
  Sinapyl alcohol <=> Syringyl lignin (R03919, EC 1.11.1.21). Catalysed by catalase-peroxidase: katG2 (MACH26_25680).
  L-Tyrosine <=> 3-(4-Hydroxyphenyl)pyruvate. L-Tyrosine + 2-Oxoglutarate <=> 3-(4-Hydroxyphenyl)pyruvate + L-Glutamate (R00734, EC 2.6.1.1, 2.6.1.9). Catalysed by aspartate aminotransferase: aspC; histidinol-phosphate aminotransferase: hisC.
  Coniferyl alcohol <=> Guaiacyl lignin (R02596, EC 1.11.1.21). Catalysed by catalase-peroxidase: katG2.
  4-Coumaryl alcohol <=> p-Hydroxyphenyl lignin (R04007, EC 1.11.1.21). Catalysed by catalase-peroxidase: katG2.
  Dimethylallyl diphosphate <=> tRNA containing 6-isopentenyladenosine. Dimethylallyl diphosphate + tRNA adenine <=> Diphosphate + tRNA containing 6-isopentenyladenosine (R01122, EC 2.5.1.75). Catalysed by tRNA dimethylallyltransferase: miaA (MACH26_01810).
  Dimethylallyl diphosphate <=> 1-Hydroxy-2-methyl-2-butenyl 4-diphosphate. Dimethylallyl diphosphate + 2 Oxidized ferredoxin + H2O <=> 1-Hydroxy-2-methyl-2-butenyl 4-diphosphate + 2 Reduced ferredoxin + 2 H+ (R08210, EC 1.17.7.4). Catalysed by 4-hydroxy-3-methylbut-2-en-1-yl diphosphate reductase: ispH.
  Menaquinone <=> Menaquinol. Menaquinone + H+ + NADH <=> Menaquinol + NAD+ (R02964, EC 1.6.5.2). Catalysed by NAD(P)H dehydrogenase (quinone): MACH26_22010, MACH26_35820.
  2,3-Dihydroxybenzoate <=> Enterochelin. 6 ATP + 3 2,3-Dihydroxybenzoate + 3 L-Serine <=> Enterochelin + 6 AMP + 6 Diphosphate (R07644, EC 6.3.2.14). Catalysed by enterobactin synthetase component D / holo-[acyl-carrier protein] synthase: MACH26_02630, MACH26_05170.
  Phylloquinol <=> Phylloquinone. Phylloquinone + NADH + H+ <=> Phylloquinol + NAD+ (R03816, EC 1.6.5.2). Catalysed by NAD(P)H dehydrogenase (quinone): MACH26_22010, MACH26_35820.
  L-Valine <=> 3-Methyl-2-oxobutanoic acid. L-Valine + Pyruvate <=> 3-Methyl-2-oxobutanoic acid + L-Alanine (R01215, EC 2.6.1.66). Catalysed by alanine-synthesizing transaminase: MACH26_22720.
  L-Valine <=> 3-Methyl-2-oxobutanoic acid. L-Valine + H2O + NAD+ <=> 3-Methyl-2-oxobutanoic acid + Ammonia + NADH + H+ (R01434, EC 1.4.1.9). Catalysed by leucine dehydrogenase: ldh (MACH26_12510).
  L-Isoleucine <=> (S)-3-Methyl-2-oxopentanoic acid. L-Isoleucine + NAD+ + H2O <=> (S)-3-Methyl-2-oxopentanoic acid + Ammonia + NADH + H+ (R02196, EC 1.4.1.9). Catalysed by leucine dehydrogenase: ldh.
  2-Oxoglutarate <=> Succinyl-CoA. 2-Oxoglutarate + CoA + NAD+ <=> Succinyl-CoA + CO2 + NADH + H+ (R08549, EC 1.2.1.105). Catalysed by 2-oxoglutarate dehydrogenase E1 component: sucA (MACH26_23780); dihydrolipoyl dehydrogenase: lpdA; 2-oxoglutarate dehydrogenase E2 component (dihydrolipoamide succinyltransferase): sucB (MACH26_23770).
  L-Glutamate <=> 2-Oxoglutarate. 2 L-Glutamate + NADP+ <=> L-Glutamine + 2-Oxoglutarate + NADPH + H+ (R00114, EC 1.4.1.13). Catalysed by glutamate synthase (NADPH) large chain: gltB (MACH26_07050); glutamate synthase (NADPH) small chain: gltD (MACH26_07040).
  L-Glutamate <=> L-Glutamyl 5-phosphate. ATP + L-Glutamate <=> ADP + L-Glutamyl 5-phosphate (R00239, EC 2.7.2.11). Catalysed by glutamate 5-kinase: proB_1 (MACH26_05690), proB_2 (MACH26_25820).
  L-Glutamate <=> N-Acetyl-L-glutamate. Acetyl-CoA + L-Glutamate <=> CoA + N-Acetyl-L-glutamate (R00259, EC 2.3.1.1). Catalysed by argininosuccinate lyase / amino-acid N-acetyltransferase: argH.
  N-Acetyl-L-glutamate <=> N-Acetyl-L-glutamate 5-phosphate. ATP + N-Acetyl-L-glutamate <=> ADP + N-Acetyl-L-glutamate 5-phosphate (R02649, EC 2.7.2.8). Catalysed by acetylglutamate kinase: argB (MACH26_37490).
  Uroporphyrinogen I <=> Coproporphyrinogen I. Uroporphyrinogen I <=> Coproporphyrinogen I + 4 CO2 (R04972, EC 4.1.1.37). Catalysed by uroporphyrinogen decarboxylase: hemE.
  Heme <=> Heme O. Heme + H2O + trans,trans-Farnesyl diphosphate <=> Heme O + Diphosphate (R07411, EC 2.5.1.141). Catalysed by heme o synthase: cyoE (MACH26_00820).
  Heme O <=> Heme A. Heme O + H2O + 2 Acceptor <=> Heme A + 2 Reduced acceptor (R07412, EC 1.17.99.9). Catalysed by heme a synthase: ctaA (MACH26_00810).
  Heme <=> Biliverdin-IX-delta. Heme + 3 Reduced acceptor + 3 Oxygen <=> Biliverdin-IX-delta + CO + Fe2+ + 3 Acceptor + 3 H2O (R11816, EC 1.14.99.58). Catalysed by heme oxygenase (biliverdin-IX-beta and delta-forming): MACH26_07880.
  3-Phospho-D-glycerate <=> 3-Phospho-D-glyceroyl phosphate. ATP + 3-Phospho-D-glycerate <=> ADP + 3-Phospho-D-glyceroyl phosphate (R01512, EC 2.7.2.3). Catalysed by phosphoglycerate kinase: pgk (MACH26_13410).
  3-Phospho-D-glycerate <=> 3-Phosphonooxypyruvate. 3-Phospho-D-glycerate + NAD+ <=> 3-Phosphonooxypyruvate + NADH + H+ (R01513, EC 1.1.1.95). Catalysed by D-3-phosphoglycerate dehydrogenase / 2-oxoglutarate reductase: MACH26_13500, MACH26_36820.
  L-Serine <=> Pyruvate. L-Serine <=> Pyruvate + Ammonia (R00220, EC 4.3.1.17, 4.3.1.19). Catalysed by L-serine dehydratase: sdaA-2 (MACH26_19950); threonine dehydratase: ilvA (MACH26_01570), MACH26_09950.
  L-Serine <=> O-Phospho-L-serine. O-Phospho-L-serine + H2O <=> L-Serine + Orthophosphate (R00582, EC 3.1.3.3). Catalysed by phosphoserine phosphatase: MACH26_27290.
  O-Phospho-L-serine <=> 3-Phosphonooxypyruvate. O-Phospho-L-serine + 2-Oxoglutarate <=> 3-Phosphonooxypyruvate + L-Glutamate (R04173, EC 2.6.1.52). Catalysed by phosphoserine aminotransferase: MACH26_36830.
  L-Cystathionine <=> L-Homocysteine. L-Cystathionine + H2O <=> L-Homocysteine + Ammonia + Pyruvate (R01286, EC 4.4.1.13). Catalysed by cysteine-S-conjugate beta-lyase: MACH26_36970.
  L-Homocysteine <=> L-Methionine. 5-Methyltetrahydrofolate + L-Homocysteine <=> Tetrahydrofolate + L-Methionine (R00946, EC 2.1.1.13). Catalysed by 5-methyltetrahydrofolate--homocysteine methyltransferase: MACH26_16340.
  2-(2'-Methylthio)ethylmalic acid <=> 3-(2'-Methylthio)ethylmalic acid (R08620, EC 4.2.1.170). Catalysed by 3-isopropylmalate/(R)-2-methylmalate dehydratase large subunit: leuC.
  2-Oxo-5-methylthiopentanoic acid <=> Homomethionine. 2-Oxo-5-methylthiopentanoic acid + L-Amino acid <=> Homomethionine + 2-Oxo acid (R08622, EC 2.6.1.-). Catalysed by branched-chain amino acid aminotransferase: ilvE, ilvE2.
  L-Homocysteine <=> L-Methionine. 5-Methyltetrahydropteroyltri-L-glutamate + L-Homocysteine <=> Tetrahydropteroyltri-L-glutamate + L-Methionine (R04405, EC 2.1.1.14). Catalysed by 5-methyltetrahydropteroyltriglutamate--homocysteine methyltransferase: metE (MACH26_39950).
  2-Phospho-D-glycerate <=> Phosphoenolpyruvate. 2-Phospho-D-glycerate <=> Phosphoenolpyruvate + H2O (R00658, EC 4.2.1.11). Catalysed by enolase 1/2/3: eno (MACH26_24660).
  2-Phospho-D-glycerate <=> 3-Phospho-D-glycerate (R01518, EC 5.4.2.11). Catalysed by 2,3-bisphosphoglycerate-dependent phosphoglycerate mutase: gpmA (MACH26_21170).
  Ammonia <=> L-Glutamine. L-Glutamine + H2O <=> L-Glutamate + Ammonia (R00256, EC 3.5.1.2, 6.3.5.5). Catalysed by glutaminase: glsA (MACH26_18160); carbamoyl-phosphate synthase large subunit: carB; carbamoyl-phosphate synthase small subunit: carA.
  L-Proline <=> (S)-1-Pyrroline-5-carboxylate. L-Proline + NAD+ <=> (S)-1-Pyrroline-5-carboxylate + NADH + H+ (R01248, EC 1.5.1.2). Catalysed by pyrroline-5-carboxylate reductase: proC_1 (MACH26_13160), proC_2 (MACH26_25840).
  L-Proline <=> (S)-1-Pyrroline-5-carboxylate. L-Proline + NADP+ <=> (S)-1-Pyrroline-5-carboxylate + NADPH + H+ (R01251, EC 1.5.1.2). Catalysed by pyrroline-5-carboxylate reductase: proC_1, proC_2.
  L-Proline <=> (S)-1-Pyrroline-5-carboxylate. L-Proline + Quinone <=> (S)-1-Pyrroline-5-carboxylate + Hydroquinone (R01253, EC 1.5.5.2). Catalysed by RHH-type transcriptional regulator, proline utilization regulon repressor / proline dehydrogenase / delta 1-pyrroline-5-carboxylate dehydrogenase: putA (MACH26_39910).
  ATP + Glycerol <=> ADP + sn-Glycerol 3-phosphate (R00847, EC 2.7.1.30). Catalysed by glycerol kinase: glpK1 (MACH26_11030).
  Links D-Glyceraldehyde and D-Glycerate. D-Glyceraldehyde + NAD+ + H2O <=> D-Glycerate + NADH + H+ (R01752, EC 1.2.1.3). Catalysed by aldehyde dehydrogenase (NAD+): MACH26_01890.
  Links Triacylglycerol and 1,2-Diacyl-sn-glycerol. Triacylglycerol + H2O <=> 1,2-Diacyl-sn-glycerol + Fatty acid (R02250, EC 3.1.1.3). Catalysed by triacylglycerol lipase: MACH26_38860.
  CDP-diacylglycerol <=> Phosphatidylserine. CDP-diacylglycerol + L-Serine <=> CMP + Phosphatidylserine (R01800, EC 2.7.8.8). Catalysed by CDP-diacylglycerol---serine O-phosphatidyltransferase: pssA (MACH26_27700).
  Phosphatidylserine <=> Phosphatidylethanolamine. Phosphatidylserine <=> Phosphatidylethanolamine + CO2 (R02055, EC 4.1.1.65). Catalysed by phosphatidylserine decarboxylase: psd (MACH26_39150).
  Phosphatidate <=> CDP-diacylglycerol. CTP + Phosphatidate <=> Diphosphate + CDP-diacylglycerol (R01799, EC 2.7.7.41). Catalysed by phosphatidate cytidylyltransferase: cdsA (MACH26_31100).
  Phosphatidate <=> 1-Acyl-sn-glycerol 3-phosphate. Phosphatidate + CoA <=> 1-Acyl-sn-glycerol 3-phosphate + Acyl-CoA (R02241, EC 2.3.1.51). Catalysed by 1-acyl-sn-glycerol-3-phosphate acyltransferase: plsC (MACH26_04510).
  1,2-Diacyl-sn-glycerol <=> Phosphatidate. ATP + 1,2-Diacyl-sn-glycerol <=> ADP + Phosphatidate (R02240, EC 2.7.1.107). Catalysed by diacylglycerol kinase (ATP): dgkA (MACH26_02160).
  Links Triacylglycerol and 1,2-Diacyl-sn-glycerol. Triacylglycerol + CoA <=> 1,2-Diacyl-sn-glycerol + Acyl-CoA (R02251, EC 2.3.1.20). Catalysed by wax synthase / diacylglycerol O-acyltransferase: MACH26_11580, MACH26_16170.
  Phosphatidylcholine <=> (9Z,12Z,15Z)-Octadecatrienoic acid. Phosphatidylcholine + H2O <=> 1-Acyl-sn-glycero-3-phosphocholine + (9Z,12Z,15Z)-Octadecatrienoic acid (R07859, EC 3.1.1.4). Catalysed by phospholipase A1/A2: MACH26_34010.
  Phosphatidylcholine <=> (9Z,12Z,15Z)-Octadecatrienoic acid. Phosphatidylcholine + H2O <=> 2-Acyl-sn-glycero-3-phosphocholine + (9Z,12Z,15Z)-Octadecatrienoic acid (R07860, EC 3.1.1.32). Catalysed by phospholipase A1/A2: MACH26_34010.
